Methylglyoxal Metabolism in an organism or community that the file does not name
Subsystem of ModelinRefCondition_ncam (SystemsBioinformatics/cbmpy), a genome-scale metabolic model of an organism or community that the file does not name. It holds 3 reactions.
The model file names no subsystems; reactions are grouped by the subsystem or pathway that their identifiers have in BiGG, VMH, KEGG or MetaCyc, so a group may be only a fragment of its pathway.

1. methylglyoxal synthase (MGSA), EC 4.2.3.3
   Dihydroxyacetone phosphate => Phosphate + Methylglyoxal  (cytosol)

2. lactoylglutathione lyase (LGTHL), EC 4.4.1.5
   Reduced glutathione + Methylglyoxal <=> (R)-S-Lactoylglutathione  (cytosol)

3. hydroxyacylglutathione hydrolase (GLYOX), EC 3.1.2.6
   H2O + (R)-S-Lactoylglutathione => H+ + Reduced glutathione + D-Lactate  (cytosol)